One subsystem of SRR9205560.asm1 (Gibbons-Lab/2021_microbiome_course_data), a genome-scale metabolic model of an organism or community that the file does not name: 29 reactions and 47 genes.
The model file names no subsystems; reactions are grouped by the subsystem or pathway that their identifiers have in BiGG, VMH, KEGG or MetaCyc, so a group may be only a fragment of its pathway.

- Ethanol + NADP+ <-> Acetaldehyde + H+ + NADPH in the cytosol. Alcohol dehydrogenase (ethanol, NADP) (EC 1.1.1.1, 1.1.1.184, 1.1.1.2, 1.1.1.21, 1.1.1.71), encoded by k141_168_20.
- D-Glycerate 2-phosphate <-> H2O + Phosphoenolpyruvate in the cytosol. Enolase (EC 4.2.1.11), encoded by k141_96_107.
- ADP + H+ + Phosphoenolpyruvate -> ATP + Pyruvate in the cytosol. Pyruvate kinase (EC 2.7.1.40), encoded by k141_125_10 or k141_52_238.
- L-Lactate + NAD+ <-> H+ + NADH + Pyruvate in the cytosol. L-lactate dehydrogenase (EC 1.1.1.27), encoded by k141_63_258.
- CoA + NAD+ + Pyruvate -> Acetyl-CoA + CO2 + NADH in the cytosol. Pyruvate dehydrogenase (EC 1.2.1.51, 1.2.4.1, 1.8.1.4, 2.3.1.12), encoded by k141_13_31 or k141_156_202 or (k141_13_31 and k141_156_202) or (k141_13_32 and k141_156_202) or (k141_10_3 and k141_13_31 and k141_13_32) or (k141_13_29 and k141_13_31 and k141_13_32) or (k141_13_31 and k141_13_32 and k141_156_202).
- CoA + 2 Oxidized ferredoxin + Pyruvate -> Acetyl-CoA + CO2 + 2 Reduced ferredoxin + H+ in the cytosol. Pyruvate-ferredoxin oxidoreductase (EC 1.2.7.1, 1.2.7.11), encoded by k141_109_3 or (k141_109_3 and k141_13_42 and k141_13_43 and k141_13_45).
- D-Glucose 1-phosphate + H2O -> D-Glucose + Phosphate in the cytosol. Glucose-1-phosphatase (EC 3.1.3.10), encoded by k141_125_2 or k141_152_57.
- D-Glucose (glc__bD_c) <-> D-Glucose (glc__D_c) in the cytosol. Aldose 1-epimerase (glucose), encoded by k141_9_26.
- Alpha D-glucose <-> D-Glucose in the cytosol. GalMr_2, encoded by k141_15_71.
- ATP + D-Glucose -> ADP + D-Glucose 6-phosphate + H+ in the cytosol. Hexokinase (D-glucose:ATP) (EC 2.7.1.1, 2.7.1.2), encoded by k141_156_60 or k141_95_116 or k141_96_28.
- D-Glucose 6-phosphate + H2O -> D-Glucose + Phosphate in the cytosol. Glucose-6-phosphate phosphatase (EC 3.1.3.58, 3.1.3.9), encoded by k141_142_36.
- D-Glucose 6-phosphate <-> D-Fructose 6-phosphate in the cytosol. Glucose-6-phosphate isomerase (EC 5.3.1.9), encoded by k141_106_205.
- D-Fructose 6-phosphate <-> Dihydroxyacetone + Glyceraldehyde 3-phosphate in the cytosol. Fructose 6-phosphate aldolase (EC 4.1.2), encoded by k141_166_93.
- D-Fructose 1,6-bisphosphate <-> Dihydroxyacetone phosphate + Glyceraldehyde 3-phosphate in the cytosol. Fructose-bisphosphate aldolase (EC 4.1.2.13), encoded by k141_114_58 or k141_166_39.
- Dihydroxyacetone phosphate <-> Glyceraldehyde 3-phosphate in the cytosol. Triose-phosphate isomerase (EC 5.3.1.1), encoded by k141_166_61 or k141_63_236.
- Glyceraldehyde 3-phosphate + NAD+ + Phosphate <-> 3-Phospho-D-glyceroyl phosphate + H+ + NADH in the cytosol. Glyceraldehyde-3-phosphate dehydrogenase (EC 1.2.1.12, 1.2.1.59), encoded by k141_35_48.
- 3-Phospho-D-glycerate + ATP <-> 3-Phospho-D-glyceroyl phosphate + ADP in the cytosol. Phosphoglycerate kinase (EC 2.7.2.3), encoded by k141_166_61.
- Beta D glucose 6 phosphate <-> D-Fructose 6-phosphate in the cytosol. Glucose 6 phosphate isomerase (EC 5.3.1.9), encoded by k141_106_205.
- ATP + D-Fructose 6-phosphate -> ADP + D-Fructose 1,6-bisphosphate + H+ in the cytosol. Phosphofructokinase (EC 2.7.1.11), encoded by k141_114_54 or k141_125_8 or k141_13_27 or k141_80_128 or (k141_114_54 and k141_80_128).
- D-Fructose 1,6-bisphosphate + H2O -> D-Fructose 6-phosphate + Phosphate in the cytosol. Fructose-bisphosphatase (EC 3.1.3.11), encoded by k141_125_2 or k141_190_355 or k141_52_333.
- Alpha-D-glucose 6 phosphate <-> D-Fructose 6-phosphate in the cytosol. Glucose-6-phosphateisomerase,glycosome, encoded by k141_106_205.
- Dihydrolipolprotein H2S2X + NAD+ -> H+ + Lipoylprotein S2X + NADH in the cytosol. Glycine-cleavage complex (EC 1.8.1.4), encoded by k141_10_3 or k141_156_202 or (k141_156_202 and k141_156_80 and k141_190_274).
- ATP + D-Glucose 1-phosphate + H+ -> ADPglucose + Diphosphate in the cytosol. Glucose-1-phosphate adenylyltransferase (EC 2.7.7.27), encoded by k141_166_96 or k141_80_7 or k141_9_61.
- ATP + Alpha D-glucose -> ADP + Alpha-D-glucose 6 phosphate + H+ in the cytosol. Glucokinase/hexokinase (glc-A), encoded by k141_96_28.
- D-Glucose 1-phosphate <-> Alpha-D-glucose 6 phosphate in the cytosol. Phosphoglucomutase (EC 5.4.2.2, 5.4.2.5), encoded by k141_52_28.
- GTP + Oxaloacetate -> CO2 + GDP + Phosphoenolpyruvate in the cytosol. Phosphoenolpyruvate carboxykinase (GTP) (EC 4.1.1.32), encoded by k141_52_358.
- D-Glycerate 2-phosphate <-> 3-Phospho-D-glycerate in the cytosol. Phosphoglycerate mutase (EC 5.4.2.1, 5.4.2.11, 5.4.2.12), encoded by k141_114_57 or k141_114_7 or k141_125_80 or k141_166_91.
- Glycogen C6H10O5 -> Branching glycogen in the cytosol. 1,4-alpha-glucan branching enzyme (glycogen -> bglycogen) (EC 2.4.1.18), encoded by k141_61_75.
- Branching glycogen -> Glycogen C6H10O5 in the cytosol. Glycogen debranching enzyme (bglycogen -> glycogen) (EC 2.4.1.18), no gene assigned.

Genes: k141_168_20, k141_96_107, k141_166_93, k141_114_58, k141_166_39, k141_125_2, k141_190_355, k141_52_333, k141_152_57, k141_106_205, k141_142_36, k141_9_26, k141_35_48, k141_10_3, k141_156_202, k141_156_80, k141_190_274, k141_61_75, k141_166_96, k141_80_7, k141_9_61, k141_96_28, k141_15_71, k141_156_60, k141_95_116, k141_63_258, k141_13_31, k141_13_32, k141_13_29, k141_52_358, k141_114_54, k141_125_8, k141_13_27, k141_80_128, k141_52_28, k141_166_61, k141_114_57, k141_114_7, k141_125_80, k141_166_91, k141_109_3, k141_13_42, k141_13_43, k141_13_45, k141_125_10, k141_52_238, k141_63_236

Subsystem: Glycolysis / Gluconeogenesis